GSMM_BcATCC14579_C6 (alexjouvett/GSMM_BcATCC14579_C6): Purine and Pyrimidine Biosynthesis
Organism: an organism or community that the file does not name
18 reactions and 20 genes.
The model file names no subsystems; reactions are grouped by the subsystem or pathway that their identifiers have in BiGG, VMH, KEGG or MetaCyc, so a group may be only a fragment of its pathway.

1. Aspartate carbamoyltransferase (ASPCT), EC 2.1.3.2
   L-Aspartate + Carbamoyl phosphate -> N-Carbamoyl-L-aspartate + H+ + Phosphate  (cytosol)
   Genes: G_WP_000018849_1

2. Dihydroorotase (DHORTS), EC 3.5.2.3
   (S)-Dihydroorotate + H2O <-> N-Carbamoyl-L-aspartate + H+  (cytosol)
   Genes: G_WP_001108367_1

3. CTP synthase (glutamine) (CTPS2), EC 6.3.4.2
   ATP + L-Glutamine + H2O + UTP -> ADP + CTP + L-Glutamate + 2 H+ + Phosphate  (cytosol)
   Genes: G_WP_000170460_1

4. Dihydoorotic acid dehydrogenase  irreversible (DHORDi), EC 1.3.99.11
   (S)-Dihydroorotate + O2 -> Hydrogen peroxide + Orotate  (cytosol)
   Genes: G_WP_000983359_1 and G_WP_001081049_1

5. Orotate phosphoribosyltransferase (ORPT), EC 2.4.2.10
   Orotidine 5'-phosphate + Diphosphate <-> Orotate + 5-Phospho-alpha-D-ribose 1-diphosphate  (cytosol)
   Genes: G_WP_000711440_1

6. Glutamine phosphoribosyldiphosphate amidotransferase (GLUPRT), EC 2.4.2.14
   L-Glutamine + H2O + 5-Phospho-alpha-D-ribose 1-diphosphate -> L-Glutamate + Diphosphate + 5-Phospho-beta-D-ribosylamine  (cytosol)
   Genes: G_WP_000879025_1

7. Phosphoribosylglycinamide synthase (PRAGSr), EC 6.3.4.13
   ATP + Glycine + 5-Phospho-beta-D-ribosylamine <-> ADP + N1-(5-Phospho-D-ribosyl)glycinamide + H+ + Phosphate  (cytosol)
   Genes: G_WP_001101962_1

8. Phosphoribosylglycinamide formyltransferase (GARFT), EC 2.1.2.2
   10-Formyltetrahydrofolate + N1-(5-Phospho-D-ribosyl)glycinamide <-> N2-Formyl-N1-(5-phospho-D-ribosyl)glycinamide + H+ + 5,6,7,8-Tetrahydrofolate  (cytosol)
   Genes: G_WP_000088589_1

9. Phosphoribosylaminoimidazolecarboxamide formyltransferase (AICART), EC 2.1.2.3
   10-Formyltetrahydrofolate + 5-Amino-1-(5-Phospho-D-ribosyl)imidazole-4-carboxamide <-> 5-Formamido-1-(5-phospho-D-ribosyl)imidazole-4-carboxamide + 5,6,7,8-Tetrahydrofolate  (cytosol)
   Genes: G_WP_000745439_1

10. Orotidine-5'-phosphate decarboxylase (OMPDC), EC 4.1.1.23
   H+ + Orotidine 5'-phosphate -> CO2 + UMP  (cytosol)
   Genes: G_WP_000083510_1

11. Phosphoribosylaminoimidazolesuccinocarboxamide synthase (PRASCSi), EC 6.3.2.6
   5-amino-1-(5-phospho-D-ribosyl)imidazole-4-carboxylate + L-Aspartate + ATP -> (S)-2-[5-Amino-1-(5-phospho-D-ribosyl)imidazole-4-carboxamido]succinate + ADP + H+ + Phosphate  (cytosol)
   Genes: G_WP_001170544_1

12. Adenylosuccinate lyase (ADSL2r), EC 4.3.2.2
   (S)-2-[5-Amino-1-(5-phospho-D-ribosyl)imidazole-4-carboxamido]succinate <-> 5-Amino-1-(5-Phospho-D-ribosyl)imidazole-4-carboxamide + Fumarate  (cytosol)
   Genes: G_WP_000625682_1

13. Adenylsuccinate lyase (ADSL1r), EC 4.3.2.2
   N6-(1,2-Dicarboxyethyl)-AMP <-> AMP + Fumarate  (cytosol)
   Genes: G_WP_000625682_1

14. Adenylosuccinate synthase (ADSS), EC 6.3.4.4
   L-Aspartate + GTP + IMP -> N6-(1,2-Dicarboxyethyl)-AMP + GDP + 2 H+ + Phosphate  (cytosol)
   Genes: G_WP_000100238_1

15. Guanylate kinase  GMPdATP (GK2), EC 2.7.4.8
   DATP + GMP <-> DADP + GDP  (cytosol)
   Genes: G_WP_001257745_1

16. GMP reductase (GMPR), EC 1.7.1.7
   GMP + 2 H+ + NADPH -> IMP + NADP+ + Ammonium  (cytosol)
   Genes: G_WP_000432447_1

17. IMP dehydrogenase (IMPD), EC 1.1.1.205
   H2O + IMP + NAD+ -> H+ + NADH + Xanthosine 5'-phosphate  (cytosol)
   Genes: G_WP_000199006_1 or G_WP_000264088_1 or G_WP_000623579_1

18. GMP synthase (GMPS2), EC 6.3.5.2
   ATP + L-Glutamine + H2O + Xanthosine 5'-phosphate -> AMP + L-Glutamate + GMP + 2 H+ + Diphosphate  (cytosol)
   Genes: G_WP_162840109_1

Genes: G_WP_000625682_1, G_WP_000100238_1, G_WP_000745439_1, G_WP_000018849_1, G_WP_000170460_1, G_WP_000983359_1, G_WP_001081049_1, G_WP_001108367_1, G_WP_000088589_1, G_WP_001257745_1, G_WP_000879025_1, G_WP_000432447_1, G_WP_162840109_1, G_WP_000199006_1, G_WP_000264088_1, G_WP_000623579_1, G_WP_000083510_1, G_WP_000711440_1, G_WP_001101962_1, G_WP_001170544_1